A KEGG organism pathway
Organism: Robiginitalea rubriflava IMCC43444
Genes are placed on KEGG's reference pathway by orthology. The organism may not use every step.
Only part of this genome's gene assignments is listed here.

## Reactions
* Xanthosine 5'-phosphate => GMP. ATP + Xanthosine 5'-phosphate + Ammonia <=> AMP + Diphosphate + GMP (R01230, EC 6.3.5.2). Catalysed by GMP synthase (glutamine-hydrolysing): guaA (ACT6NU_11460).
* Xanthosine 5'-phosphate => GMP. ATP + Xanthosine 5'-phosphate + L-Glutamine + H2O <=> AMP + Diphosphate + GMP + L-Glutamate (R01231, EC 6.3.5.2). Catalysed by GMP synthase (glutamine-hydrolysing): guaA.
* Uridine => UMP. ATP + Uridine <=> ADP + UMP (R00964, EC 2.7.1.48). Catalysed by uridine kinase: udk (ACT6NU_01125).
* Uridine => UMP. GTP + Uridine <=> GDP + UMP (R00968, EC 2.7.1.48). Catalysed by uridine kinase: udk.
* Cytidine => CMP. ATP + Cytidine <=> ADP + CMP (R00513, EC 2.7.1.48). Catalysed by uridine kinase: udk.
* Cytidine => CMP. GTP + Cytidine <=> GDP + CMP (R00517, EC 2.7.1.48). Catalysed by uridine kinase: udk.

Name of this pathway: Nucleotide metabolism - Robiginitalea rubriflava IMCC43444
KEGG pathway rrv01232
Class: Pathway map
